A KEGG organism pathway
Organism: Achromobacter sp. 77 (Prokaryotes > Bacteria > Betaproteobacteria > Achromobacter)
The steps and any description are KEGG's general ones. This genome's genes are matched to them by orthology.
Only part of this genome's gene assignments is listed here.

[Reaction sequence 1 (genes listed for only part of it)]
1. Catechol => cis,cis-Muconate. Reaction R00817.
2. cis,cis-Muconate <=> (S)-5-Oxo-2,5-dihydrofuran-2-acetate (R06989, EC 5.5.1.1). Catalysed by muconate cycloisomerase: H4P35_21840.
3. (S)-5-Oxo-2,5-dihydrofuran-2-acetate <=> 2-Oxo-2,3-dihydrofuran-5-acetate (R06990, EC 5.3.3.4). Catalysed by muconolactone D-isomerase: catC (H4P35_24675).
4. 2-Oxo-2,3-dihydrofuran-5-acetate => 3-Oxoadipate. 2-Oxo-2,3-dihydrofuran-5-acetate + H2O <=> 3-Oxoadipate (R02991, EC 3.1.1.24). Catalysed by 3-oxoadipate enol-lactonase: pcaD (H4P35_24685).

[Further reactions]
- Cyclohexane-1-carboxylate => trans-4-Hydroxycyclohexanecarboxylate. Cyclohexane-1-carboxylate + 2 Reduced ferredoxin + Oxygen + 2 H+ <=> trans-4-Hydroxycyclohexanecarboxylate + 2 Oxidized ferredoxin + H2O (R13327, EC 1.14.15.40). Catalysed by 3-phenylpropionate/trans-cinnamate dioxygenase ferredoxin reductase component: H4P35_24250.
- 2-Hydroxymuconate <=> gamma-Oxalocrotonate (R03966, EC 5.3.2.6). Catalysed by 4-oxalocrotonate tautomerase: H4P35_07365, H4P35_19400.
- 3-Oxoadipate => 3-Oxoadipyl-CoA. Succinyl-CoA + 3-Oxoadipate <=> Succinate + 3-Oxoadipyl-CoA (R02990, EC 2.8.3.6). Catalysed by 3-oxoadipate CoA-transferase, alpha subunit: H4P35_20225, H4P35_24665; 3-oxoadipate CoA-transferase, beta subunit: H4P35_20230, H4P35_24670.
- 3-Oxoadipyl-CoA => Succinyl-CoA + Acetyl-CoA. Succinyl-CoA + Acetyl-CoA <=> CoA + 3-Oxoadipyl-CoA (R00829, EC 2.3.1.16, 2.3.1.174). Catalysed by acetyl-CoA acyltransferase: H4P35_14700, H4P35_15520, H4P35_17470; 3-oxoadipyl-CoA thiolase: pcaF (H4P35_16085).
- 2-Carboxy-2,5-dihydro-5-oxofuran-2-acetate <=> 2-Oxo-2,3-dihydrofuran-5-acetate. 2-Carboxy-2,5-dihydro-5-oxofuran-2-acetate <=> 2-Oxo-2,3-dihydrofuran-5-acetate + CO2 (R03470, EC 4.1.1.44). Catalysed by 4-carboxymuconolactone decarboxylase: H4P35_08085, H4P35_16290, H4P35_23345, H4P35_25000.
- Parapyruvate => Pyruvate. Parapyruvate <=> 2 Pyruvate (R00008, EC 4.1.3.17). Catalysed by 4-hydroxy-4-methyl-2-oxoglutarate aldolase: H4P35_01185, H4P35_24130.
- 4-Hydroxybenzoyl-CoA => 4-Hydroxybenzoate. 4-Hydroxybenzoyl-CoA + H2O <=> 4-Hydroxybenzoate + CoA (R01301, EC 3.1.2.23). Catalysed by 4-hydroxybenzoyl-CoA thioesterase: H4P35_02525.
- Benzoyl-CoA => 2,3-Epoxy-2,3-dihydrobenzoyl-CoA. Benzoyl-CoA + NADPH + H+ + Oxygen <=> 2,3-Epoxy-2,3-dihydrobenzoyl-CoA + NADP+ + H2O (R09555, EC 1.14.13.208). Catalysed by benzoyl-CoA 2,3-epoxidase subunit A: boxA (H4P35_20150); benzoyl-CoA 2,3-epoxidase subunit B: boxB (H4P35_20155).
- 2,3-Epoxy-2,3-dihydrobenzoyl-CoA => 3,4-Didehydroadipyl-CoA semialdehyde. 2,3-Epoxy-2,3-dihydrobenzoyl-CoA + 2 H2O <=> 3,4-Didehydroadipyl-CoA semialdehyde + Formate (R09556, EC 4.1.2.44). Catalysed by benzoyl-CoA-dihydrodiol lyase: H4P35_20160.
- Pimeloyl-CoA => 6-Carboxyhex-2-enoyl-CoA. Pimeloyl-CoA + NAD+ <=> 6-Carboxyhex-2-enoyl-CoA + NADH + H+ (R05311, EC 1.3.1.62). Catalysed by pimeloyl-CoA dehydrogenase large subunit: H4P35_03995, H4P35_14705; pimeloyl-CoA dehydrogenase small subunit: H4P35_14710.
- 3-Hydroxypimeloyl-CoA => 3-Oxopimeloyl-CoA. 3-Hydroxypimeloyl-CoA + NAD+ <=> 3-Oxopimeloyl-CoA + NADH + H+ (R05305, EC 1.1.1.35). Catalysed by 3-hydroxyacyl-CoA dehydrogenase / enoyl-CoA hydratase / 3-hydroxybutyryl-CoA epimerase: H4P35_17455; 3-hydroxyacyl-CoA dehydrogenase: H4P35_14695, H4P35_17465.
- 3-Oxopimeloyl-CoA => Glutaryl-CoA. 3-Oxopimeloyl-CoA + CoA <=> Glutaryl-CoA + Acetyl-CoA (R05586, EC 2.3.1.16). Catalysed by acetyl-CoA acyltransferase: H4P35_14700, H4P35_15520, H4P35_17470.
- Glutaryl-CoA => Crotonoyl-CoA. Glutaryl-CoA + Electron-transferring flavoprotein <=> Crotonoyl-CoA + Reduced electron-transferring flavoprotein + CO2 (R02488, EC 1.3.8.6). Catalysed by glutaryl-CoA dehydrogenase: H4P35_20135.
- Crotonoyl-CoA => (S)-3-Hydroxybutanoyl-CoA. (S)-3-Hydroxybutanoyl-CoA <=> Crotonoyl-CoA + H2O (R03026, EC 4.2.1.17). Catalysed by enoyl-CoA hydratase: H4P35_01805; 3-hydroxyacyl-CoA dehydrogenase / enoyl-CoA hydratase / 3-hydroxybutyryl-CoA epimerase: H4P35_17455.
- (S)-3-Hydroxybutanoyl-CoA => Acetoacetyl-CoA. (S)-3-Hydroxybutanoyl-CoA + NADP+ <=> Acetoacetyl-CoA + NADPH + H+ (R01976, EC 1.1.1.157). Catalysed by 3-hydroxybutyryl-CoA dehydrogenase: H4P35_01975, H4P35_09850, H4P35_24645.
- Acetoacetyl-CoA => Acetyl-CoA. 2 Acetyl-CoA <=> CoA + Acetoacetyl-CoA (R00238, EC 2.3.1.16, 2.3.1.9). Catalysed by acetyl-CoA C-acetyltransferase: H4P35_00480, H4P35_14700, H4P35_17150, H4P35_17450; acetyl-CoA acyltransferase: H4P35_14700, H4P35_15520, H4P35_17470.
- Benzoate => Benzoyl-CoA. ATP + Benzoate + CoA <=> AMP + Diphosphate + Benzoyl-CoA (R01422, EC 6.2.1.25). Catalysed by benzoate-CoA ligase: H4P35_20175.
- 3-Hydroxybenzoate => 2,5-Dihydroxybenzoate. 3-Hydroxybenzoate + Oxygen + NADH + H+ <=> 2,5-Dihydroxybenzoate + NAD+ + H2O (R02589, EC 1.14.13.24). Catalysed by 3-hydroxybenzoate 6-monooxygenase: H4P35_24445.
- 2-Pyrone-4,6-dicarboxylate => (1E)-4-Oxobut-1-ene-1,2,4-tricarboxylate. 2-Pyrone-4,6-dicarboxylate + H2O <=> (1E)-4-Oxobut-1-ene-1,2,4-tricarboxylate (R04277, EC 3.1.1.57). Catalysed by 2-pyrone-4,6-dicarboxylate lactonase: H4P35_08075, H4P35_15065.
- (1E)-4-Oxobut-1-ene-1,2,4-tricarboxylate => 4-Carboxy-4-hydroxy-2-oxoadipate. 4-Carboxy-4-hydroxy-2-oxoadipate <=> (1E)-4-Oxobut-1-ene-1,2,4-tricarboxylate + H2O (R04478, EC 4.2.1.83). Catalysed by 4-oxalomesaconate hydratase: H4P35_18385, H4P35_24135.
- 4-Carboxy-4-hydroxy-2-oxoadipate <=> Oxaloacetate + Pyruvate (R00350, EC 4.1.3.17). Catalysed by 4-hydroxy-4-methyl-2-oxoglutarate aldolase: H4P35_01185, H4P35_24130.
- (1R,6S)-1,6-Dihydroxycyclohexa-2,4-diene-1-carboxylate => Catechol. (1R,6S)-1,6-Dihydroxycyclohexa-2,4-diene-1-carboxylate + NAD+ <=> Catechol + NADH + CO2 + H+ (R00813, EC 1.3.1.25). Catalysed by dihydroxycyclohexadiene carboxylate dehydrogenase: H4P35_21825.

Name of this pathway: Benzoate degradation - Achromobacter sp. 77
KEGG pathway acho00362
Class: Metabolism > Xenobiotics biodegradation and metabolism
